A KEGG organism pathway
Organism: Lactobacillus helveticus KLDS1.8701 (Prokaryotes > Bacteria > Bacilli > Lactobacillus)
The steps and any description are KEGG's general ones. This genome's genes are matched to them by orthology.

[Reaction sequence 1 (genes listed for only part of it)]
1. GTP => Formamidopyrimidine nucleoside triphosphate. GTP + H2O <=> Formamidopyrimidine nucleoside triphosphate (R00428, EC 3.5.4.16). Catalysed by GTP cyclohydrolase IA: HUO_06155.
2. Formamidopyrimidine nucleoside triphosphate => 2,5-Diaminopyrimidine nucleoside triphosphate. Formamidopyrimidine nucleoside triphosphate + H2O <=> 2,5-Diaminopyrimidine nucleoside triphosphate + Formate (R05046, EC 3.5.4.16). Catalysed by GTP cyclohydrolase IA: HUO_06155.
3. 2,5-Diaminopyrimidine nucleoside triphosphate <=> 2,5-Diamino-6-(5'-triphosphoryl-3',4'-trihydroxy-2'-oxopentyl)-amino-4-oxopyrimidine (R05048, EC 3.5.4.16). Catalysed by GTP cyclohydrolase IA: HUO_06155.
4. 2,5-Diamino-6-(5'-triphosphoryl-3',4'-trihydroxy-2'-oxopentyl)-amino-4-oxopyrimidine => 7,8-Dihydroneopterin 3'-triphosphate. 7,8-Dihydroneopterin 3'-triphosphate + H2O <=> 2,5-Diamino-6-(5'-triphosphoryl-3',4'-trihydroxy-2'-oxopentyl)-amino-4-oxopyrimidine (R04639, EC 3.5.4.16). Catalysed by GTP cyclohydrolase IA: HUO_06155.
5. 7,8-Dihydroneopterin 3'-triphosphate => Dihydroneopterin phosphate. 7,8-Dihydroneopterin 3'-triphosphate + H2O <=> Dihydroneopterin phosphate + Diphosphate (R04638, EC 3.6.1.67). Catalysed by dihydroneopterin triphosphate pyrophosphohydrolase: HUO_06140.
6. Dihydroneopterin phosphate => 7,8-Dihydroneopterin. Reaction R04621. No gene is listed for this step.
7. 7,8-Dihydroneopterin => 6-(Hydroxymethyl)-7,8-dihydropterin. 7,8-Dihydroneopterin <=> Glycolaldehyde + 6-(Hydroxymethyl)-7,8-dihydropterin (R03504, EC 4.1.2.25). Catalysed by 7,8-dihydroneopterin aldolase/epimerase/oxygenase: HUO_06160.
8. 6-(Hydroxymethyl)-7,8-dihydropterin => 6-Hydroxymethyl-7,8-dihydropterin diphosphate. ATP + 6-(Hydroxymethyl)-7,8-dihydropterin <=> AMP + 6-Hydroxymethyl-7,8-dihydropterin diphosphate (R03503, EC 2.7.6.3). Catalysed by 2-amino-4-hydroxy-6-hydroxymethyldihydropteridine diphosphokinase: HUO_06155.
9. From the product of step 7: 6-(Hydroxymethyl)-7,8-dihydropterin => Dihydropteroate. 6-(Hydroxymethyl)-7,8-dihydropterin + 4-Aminobenzoate <=> Dihydropteroate + H2O (R03066, EC 2.5.1.15). Catalysed by dihydropteroate synthase: HUO_06145.
10. From the product of step 8: 6-Hydroxymethyl-7,8-dihydropterin diphosphate => Dihydropteroate. 6-Hydroxymethyl-7,8-dihydropterin diphosphate + 4-Aminobenzoate <=> Diphosphate + Dihydropteroate (R03067, EC 2.5.1.15). Catalysed by dihydropteroate synthase: HUO_06145.
11. Dihydropteroate => Dihydrofolate. ATP + Dihydropteroate + L-Glutamate <=> ADP + Orthophosphate + Dihydrofolate (R02237, EC 6.3.2.12, 6.3.2.17). Catalysed by dihydrofolate synthase / folylpolyglutamate synthase: HUO_06150, HUO_07840.
12. Dihydrofolate <=> Tetrahydrofolate. Tetrahydrofolate + NAD+ <=> Dihydrofolate + NADH + H+ (R00936, EC 1.5.1.3). Catalysed by dihydrofolate reductase: HUO_07330. Alternatively: Tetrahydrofolate + NADP+ <=> Dihydrofolate + NADPH + H+ (R00939, EC 1.5.1.3). Catalysed by dihydrofolate reductase: HUO_07330.

[Reaction sequence 2]
1. Pantothenate => D-4'-Phosphopantothenate. ATP + Pantothenate <=> ADP + D-4'-Phosphopantothenate (R03018, EC 2.7.1.33). Catalysed by type I pantothenate kinase: HUO_09930.
2. D-4'-Phosphopantothenate => (R)-4'-Phosphopantothenoyl-L-cysteine. CTP + D-4'-Phosphopantothenate + L-Cysteine <=> CMP + Diphosphate + (R)-4'-Phosphopantothenoyl-L-cysteine (R04231, EC 6.3.2.5). Catalysed by phosphopantothenoylcysteine decarboxylase / phosphopantothenate---cysteine ligase: HUO_07030.
3. (R)-4'-Phosphopantothenoyl-L-cysteine => Pantetheine 4'-phosphate. (R)-4'-Phosphopantothenoyl-L-cysteine <=> Pantetheine 4'-phosphate + CO2 (R03269, EC 4.1.1.36). Catalysed by phosphopantothenoylcysteine decarboxylase / phosphopantothenate---cysteine ligase: HUO_07030.
4. Pantetheine 4'-phosphate => Dephospho-CoA. ATP + Pantetheine 4'-phosphate <=> Diphosphate + Dephospho-CoA (R03035, EC 2.7.7.3). Catalysed by pantetheine-phosphate adenylyltransferase: HUO_07620.
5. Dephospho-CoA => CoA. ATP + Dephospho-CoA <=> ADP + CoA (R00130, EC 2.7.1.24). Catalysed by dephospho-CoA kinase: HUO_04030.

[Reaction sequence 3]
1. Tetrahydrofolate => 5,10-Methylenetetrahydrofolate. 5,10-Methylenetetrahydrofolate + Glycine + H2O <=> Tetrahydrofolate + L-Serine (R00945, EC 2.1.2.1). Catalysed by glycine hydroxymethyltransferase: glyA (HUO_02230).
2. 5,10-Methylenetetrahydrofolate <=> 5,10-Methenyltetrahydrofolate. 5,10-Methylenetetrahydrofolate + NADP+ <=> 5,10-Methenyltetrahydrofolate + NADPH (R01220, EC 1.5.1.5). Catalysed by methylenetetrahydrofolate dehydrogenase (NADP+) / methenyltetrahydrofolate cyclohydrolase: HUO_05010, HUO_05020.
3. 5,10-Methenyltetrahydrofolate <=> 10-Formyltetrahydrofolate. 5,10-Methenyltetrahydrofolate + H2O <=> 10-Formyltetrahydrofolate + H+ (R01655, EC 3.5.4.9). Catalysed by methylenetetrahydrofolate dehydrogenase (NADP+) / methenyltetrahydrofolate cyclohydrolase: HUO_05010, HUO_05020.
4. 10-Formyltetrahydrofolate => Tetrahydrofolate. Tetrahydrofolate + Formate + ATP <=> ADP + Orthophosphate + 10-Formyltetrahydrofolate (R00943, EC 6.3.4.3). Catalysed by formate--tetrahydrofolate ligase: HUO_04375, HUO_05795.

[Reaction sequence 4 (genes listed for only part of it)]
1. Malonyl-[acyl-carrier protein] => Malonyl-[acp] methyl ester. Reaction R09543. No gene is listed for this step.
2. Malonyl-[acp] methyl ester => 3-Ketoglutaryl-[acp] methyl ester. Malonyl-[acp] methyl ester + Malonyl-[acyl-carrier protein] <=> 3-Ketoglutaryl-[acp] methyl ester + CO2 + Acyl-carrier protein (R10115, EC 2.3.1.179). Catalysed by 3-oxoacyl-[acyl-carrier-protein] synthase II: HUO_00085.
3. 3-Ketoglutaryl-[acp] methyl ester => 3-Hydroxyglutaryl-[acp] methyl ester. 3-Ketoglutaryl-[acp] methyl ester + NADPH + H+ <=> 3-Hydroxyglutaryl-[acp] methyl ester + NADP+ (R10116, EC 1.1.1.100). Catalysed by 3-oxoacyl-[acyl-carrier protein] reductase: HUO_00090, HUO_08710.
4. 3-Hydroxyglutaryl-[acp] methyl ester => Enoylglutaryl-[acp] methyl ester. 3-Hydroxyglutaryl-[acp] methyl ester <=> Enoylglutaryl-[acp] methyl ester + H2O (R10117, EC 4.2.1.59). Catalysed by 3-hydroxyacyl-[acyl-carrier-protein] dehydratase: HUO_00075, HUO_00115.
5. Enoylglutaryl-[acp] methyl ester => Glutaryl-[acp] methyl ester. Enoylglutaryl-[acp] methyl ester + NADPH + H+ <=> Glutaryl-[acp] methyl ester + NADP+ (R10118, EC 1.3.1.10). Catalysed by enoyl-[acyl-carrier protein] reductase I: HUO_00055.
6. Glutaryl-[acp] methyl ester => 3-Ketopimeloyl-[acp] methyl ester. Glutaryl-[acp] methyl ester + Malonyl-[acyl-carrier protein] <=> 3-Ketopimeloyl-[acp] methyl ester + CO2 + Acyl-carrier protein (R10119, EC 2.3.1.179). Catalysed by 3-oxoacyl-[acyl-carrier-protein] synthase II: HUO_00085.
7. 3-Ketopimeloyl-[acp] methyl ester => 3-Hydroxypimeloyl-[acp] methyl ester. 3-Ketopimeloyl-[acp] methyl ester + NADPH + H+ <=> 3-Hydroxypimeloyl-[acp] methyl ester + NADP+ (R10120, EC 1.1.1.100). Catalysed by 3-oxoacyl-[acyl-carrier protein] reductase: HUO_00090, HUO_08710.
8. 3-Hydroxypimeloyl-[acp] methyl ester => Enoylpimeloyl-[acp] methyl ester. 3-Hydroxypimeloyl-[acp] methyl ester <=> Enoylpimeloyl-[acp] methyl ester + H2O (R10121, EC 4.2.1.59). Catalysed by 3-hydroxyacyl-[acyl-carrier-protein] dehydratase: HUO_00075, HUO_00115.
9. Enoylpimeloyl-[acp] methyl ester => Pimeloyl-[acyl-carrier protein] methyl ester. Enoylpimeloyl-[acp] methyl ester + NADPH + H+ <=> Pimeloyl-[acyl-carrier protein] methyl ester + NADP+ (R10122, EC 1.3.1.10). Catalysed by enoyl-[acyl-carrier protein] reductase I: HUO_00055.
10. Pimeloyl-[acyl-carrier protein] methyl ester => Pimeloyl-[acyl-carrier protein]. Reaction R09725. No gene is listed for this step.

[Reaction sequence 5]
1. L-Glutamine => Carbamoyl phosphate. 2 ATP + L-Glutamine + HCO3- + H2O <=> 2 ADP + Orthophosphate + L-Glutamate + Carbamoyl phosphate (R00575, EC 6.3.5.5). Catalysed by carbamoyl-phosphate synthase large subunit: HUO_04870, HUO_05815; carbamoyl-phosphate synthase small subunit: HUO_04865, HUO_05810.
2. Carbamoyl phosphate => N-Carbamoyl-L-aspartate. Carbamoyl phosphate + L-Aspartate <=> Orthophosphate + N-Carbamoyl-L-aspartate (R01397, EC 2.1.3.2). Catalysed by aspartate carbamoyltransferase catalytic subunit: HUO_04855.
3. N-Carbamoyl-L-aspartate => (S)-Dihydroorotate. (S)-Dihydroorotate + H2O <=> N-Carbamoyl-L-aspartate (R01993, EC 3.5.2.3). Catalysed by dihydroorotase: HUO_04860.
4. (S)-Dihydroorotate => Orotate. (S)-Dihydroorotate + Fumarate <=> Orotate + Succinate (R01867, EC 1.3.98.1). Catalysed by dihydroorotate dehydrogenase (fumarate): HUO_04845.
5. Orotate + 5-Phospho-alpha-D-ribose 1-diphosphate => Orotidine 5'-phosphate. Orotidine 5'-phosphate + Diphosphate <=> Orotate + 5-Phospho-alpha-D-ribose 1-diphosphate (R01870, EC 2.4.2.10). Catalysed by orotate phosphoribosyltransferase: HUO_04835.
6. Orotidine 5'-phosphate => UMP. Orotidine 5'-phosphate <=> UMP + CO2 (R00965, EC 4.1.1.23). Catalysed by orotidine-5'-phosphate decarboxylase: HUO_04840.

[Reaction sequence 6 (genes listed for only part of it)]
1. IMP => N6-(1,2-Dicarboxyethyl)-AMP. GTP + IMP + L-Aspartate <=> GDP + Orthophosphate + N6-(1,2-Dicarboxyethyl)-AMP (R01135, EC 6.3.4.4). Catalysed by adenylosuccinate synthase: HUO_00370.
2. N6-(1,2-Dicarboxyethyl)-AMP => AMP. N6-(1,2-Dicarboxyethyl)-AMP <=> Fumarate + AMP (R01083, EC 4.3.2.2). Catalysed by adenylosuccinate lyase: HUO_00365.
3. AMP => ADP. ATP + AMP <=> 2 ADP (R00127, EC 2.7.4.3). Catalysed by adenylate kinase: HUO_02585.
4. ADP => ATP. Reaction R00331. No gene is listed for this step.

[Reaction sequence 7 (genes listed for only part of it)]
1. UMP <=> UDP. ATP + UMP <=> ADP + UDP (R00158, EC 2.7.4.22). Catalysed by uridylate kinase: pyrH (HUO_05345).
2. UDP <=> UTP. Reaction R00156. No gene is listed for this step.
3. UTP => CTP. ATP + UTP + Ammonia <=> ADP + Orthophosphate + CTP (R00571, EC 6.3.4.2). Catalysed by CTP synthase: HUO_02150. Alternatively: ATP + UTP + L-Glutamine + H2O <=> ADP + Orthophosphate + CTP + L-Glutamate (R00573, EC 6.3.4.2). Catalysed by CTP synthase: HUO_02150.
4. CTP <=> CDP. Reaction R00570. No gene is listed for this step.

[Further reactions]
- L-Glutamate => L-Glutamyl-tRNA(Glu). tRNA(Glu) + L-Glutamate + ATP <=> L-Glutamyl-tRNA(Glu) + Diphosphate + AMP (R05578, EC 6.1.1.24). Catalysed by nondiscriminating glutamyl-tRNA synthetase: HUO_02745.
- Riboflavin => FMN. ATP + Riboflavin <=> ADP + FMN (R00549, EC 2.7.1.26). Catalysed by riboflavin kinase / FMN adenylyltransferase: HUO_05415.
- FMN => FAD. ATP + FMN <=> Diphosphate + FAD (R00161, EC 2.7.7.2). Catalysed by riboflavin kinase / FMN adenylyltransferase: HUO_05415.
- Adenylyl-[sulfur-carrier protein] => Thiocarboxy-[sulfur-carrier protein]. [Enzyme]-S-sulfanylcysteine + Adenylyl-[sulfur-carrier protein] + Reduced acceptor <=> AMP + Thiocarboxy-[sulfur-carrier protein] + [Enzyme]-cysteine + Acceptor (R07461, EC 2.8.1.4). Catalysed by tRNA uracil 4-sulfurtransferase: HUO_08065.
- 4-Amino-2-methyl-5-(phosphooxymethyl)pyrimidine => 4-Amino-5-hydroxymethyl-2-methylpyrimidine diphosphate. ATP + 4-Amino-2-methyl-5-(phosphooxymethyl)pyrimidine <=> ADP + 4-Amino-5-hydroxymethyl-2-methylpyrimidine diphosphate (R04509, EC 2.7.4.7). Catalysed by hydroxymethylpyrimidine/phosphomethylpyrimidine kinase: HUO_00285.
- Cob(II)yrinate a,c diamide => Adenosyl cobyrinate a,c diamide. 2 ATP + 2 Cob(II)yrinate a,c diamide + [Reduced NADPH---hemoprotein reductase] <=> 2 Triphosphate + 2 Adenosyl cobyrinate a,c diamide + [Oxidized NADPH---hemoprotein reductase] (R12184, EC 2.5.1.17). Catalysed by cob(I)alamin adenosyltransferase: HUO_01175.
- Nicotinate D-ribonucleotide => Deamino-NAD+. ATP + Nicotinate D-ribonucleotide <=> Diphosphate + Deamino-NAD+ (R03005, EC 2.7.7.18). Catalysed by nicotinate-nucleotide adenylyltransferase: nadD (HUO_04110).
- Deamino-NAD+ => NAD+. ATP + Deamino-NAD+ + Ammonia <=> AMP + Diphosphate + NAD+ (R00189, EC 6.3.1.5). Catalysed by NAD+ synthase: HUO_09415.
- D-Fructose 6-phosphate => D-Mannose 6-phosphate. D-Mannose 6-phosphate <=> D-Fructose 6-phosphate (R00772, EC 5.3.1.8). Catalysed by mannose-6-phosphate isomerase: HUO_08255.
- D-Glucose 1-phosphate => UDP-glucose. UTP + D-Glucose 1-phosphate <=> Diphosphate + UDP-glucose (R00289, EC 2.7.7.9). Catalysed by UTP--glucose-1-phosphate uridylyltransferase: HUO_08905, HUO_10025.
- 2-Dehydropantoate => (R)-Pantoate. (R)-Pantoate + NADP+ <=> 2-Dehydropantoate + NADPH + H+ (R02472, EC 1.1.1.169). Catalysed by 2-dehydropantoate 2-reductase: HUO_09305.
- Thiamine => Thiamin diphosphate. ATP + Thiamine <=> AMP + Thiamin diphosphate (R00619, EC 2.7.6.2). Catalysed by thiamine pyrophosphokinase: HUO_05100.
- GTP => 7,8-Dihydroneopterin 3'-triphosphate. GTP + H2O <=> 7,8-Dihydroneopterin 3'-triphosphate + Formate (R00424, EC 3.5.4.16). Catalysed by GTP cyclohydrolase IA: HUO_06155.
- NAD+ => NADP+. ATP + NAD+ <=> ADP + NADP+ (R00104, EC 2.7.1.23). Catalysed by NAD+ kinase: HUO_08775.
- Dihydrofolate <=> Folate. Dihydrofolate + NAD+ <=> Folate + NADH + H+ (R02235, EC 1.5.1.3). Catalysed by dihydrofolate reductase: HUO_07330.
- Folate => Tetrahydrofolate. Tetrahydrofolate + 2 NAD+ <=> Folate + 2 NADH + 2 H+ (R00937, EC 1.5.1.3). Catalysed by dihydrofolate reductase: HUO_07330.
- Tetrahydrofolate <=> THF-L-glutamate. ATP + Tetrahydrofolate + L-Glutamate <=> ADP + Orthophosphate + THF-L-glutamate (R00942, EC 6.3.2.17). Catalysed by dihydrofolate synthase / folylpolyglutamate synthase: HUO_06150, HUO_07840.
- Folate => Tetrahydrofolate. Tetrahydrofolate + 2 NADP+ <=> Folate + 2 NADPH + 2 H+ (R00940, EC 1.5.1.3). Catalysed by dihydrofolate reductase: HUO_07330.
- Dihydrofolate <=> Folate. Dihydrofolate + NADP+ <=> Folate + NADPH + H+ (R02236, EC 1.5.1.3). Catalysed by dihydrofolate reductase: HUO_07330.
- 4-Amino-5-hydroxymethyl-2-methylpyrimidine => 4-Amino-2-methyl-5-(phosphooxymethyl)pyrimidine. ATP + 4-Amino-5-hydroxymethyl-2-methylpyrimidine <=> ADP + 4-Amino-2-methyl-5-(phosphooxymethyl)pyrimidine (R03471, EC 2.7.1.49). Catalysed by hydroxymethylpyrimidine/phosphomethylpyrimidine kinase: HUO_00285.
- Pyridoxal <=> Pyridoxal phosphate. ATP + Pyridoxal <=> ADP + Pyridoxal phosphate (R00174, EC 2.7.1.35). Catalysed by pyridoxine kinase: HUO_06710.
- L-Methionine => S-Adenosyl-L-methionine. Orthophosphate + Diphosphate + S-Adenosyl-L-methionine <=> ATP + L-Methionine + H2O (R00177, EC 2.5.1.6). Catalysed by S-adenosylmethionine synthetase: HUO_03515.
- Nicotinate => Nicotinate D-ribonucleotide. Nicotinate D-ribonucleotide + Diphosphate + ADP + Orthophosphate <=> Nicotinate + 5-Phospho-alpha-D-ribose 1-diphosphate + ATP + H2O + H+ (R01724, EC 6.3.4.21). Catalysed by nicotinate phosphoribosyltransferase: HUO_07430, HUO_09420.
- Cob(I)alamin => Cobamide coenzyme. ATP + Cob(I)alamin <=> Triphosphate + Cobamide coenzyme (R01492, EC 2.5.1.17). Catalysed by cob(I)alamin adenosyltransferase: HUO_01175.
- Pyridoxine <=> Pyridoxine phosphate. ATP + Pyridoxine <=> ADP + Pyridoxine phosphate (R01909, EC 2.7.1.35). Catalysed by pyridoxine kinase: HUO_06710.
- L-Cysteine => [Enzyme]-S-sulfanylcysteine. [Enzyme]-cysteine + L-Cysteine <=> [Enzyme]-S-sulfanylcysteine + L-Alanine (R07460, EC 2.8.1.7). Catalysed by cysteine desulfurase: HUO_07690, HUO_08070.
- 7,8-Dihydrobiopterin => Tetrahydrobiopterin. Tetrahydrobiopterin + NADP+ <=> 7,8-Dihydrobiopterin + NADPH + H+ (R11765, EC 1.5.1.3). Catalysed by dihydrofolate reductase: HUO_07330.
- THF-polyglutamate <=> THF-polyglutamate. ATP + THF-polyglutamate(n) + L-Glutamate <=> ADP + Orthophosphate + THF-polyglutamate(n+1) (R04241, EC 6.3.2.17). Catalysed by dihydrofolate synthase / folylpolyglutamate synthase: HUO_06150, HUO_07840.

The pathway described above: Biosynthesis of cofactors - Lactobacillus helveticus KLDS1.8701
KEGG pathway lhd01240
Class: Pathway map

[Modules complete in this genome]
- Tetrahydrofolate biosynthesis, GTP => THF (M00126)
- C1-unit interconversion, prokaryotes (M00140)
- Coenzyme A biosynthesis, pantothenate => CoA (M00120)
